One subsystem of Cecum.out.p_ctg.gfa.seq.fa.len.circular.fa.009 (ParkinsonLab/ChickenGIT_modeling), a genome-scale metabolic model of an organism or community that the file does not name: 3 reactions and 2 genes.

1. 3-aminopropanal:NAD+ oxidoreductase, EC 1.2.1.5
   2 H+ + NADH + beta-Alanine ⇌ H2O + NAD + 3-Aminopropanal  (cytosol)
   Genes: Cecum_out_p_ctg_gfa_seq_fa_len_circular__186107_184677

2. 4-aminobutanal:NAD+ 1-oxidoreductase, EC 1.2.1.3, 1.1.1.70
   H2O + NAD + 4-Aminobutanal → 2 H+ + NADH + GABA  (cytosol)
   Genes: Cecum_out_p_ctg_gfa_seq_fa_len_circular__186101_184662

3. 1-pyrroline dehydrogenase, EC 1.2.1.19, 1.5.1.35
   2 H2O + NAD + 1-Pyrroline → 2 H+ + NADH + GABA  (cytosol)
   Genes: Cecum_out_p_ctg_gfa_seq_fa_len_circular__186101_184662

Genes: Cecum_out_p_ctg_gfa_seq_fa_len_circular__186107_184677, Cecum_out_p_ctg_gfa_seq_fa_len_circular__186101_184662

Subsystem: putrescine degradation I